Betalain biosynthesis in Methanococcus maripaludis (strain C6 / ATCC BAA-1332)
Subsystem of Path2Models BMID000000140729, a genome-scale metabolic model of Methanococcus maripaludis (strain C6 / ATCC BAA-1332). It holds 1 reaction and 1 gene.
The model assigns no subsystems; reactions are grouped by the KEGG pathway of their KEGG reaction, so a group may be only a fragment of its pathway. Arrows are two-way because the pipeline did not curate directions.

1. 3,4-Dihydroxy-L-phenylalanine carboxy-lyase, EC 4.1.1.25, 4.1.1.28
   H(+) + L-dopa zwitterion <=> CO(2) + dopamine  (intracellular)
   Genes: MmarC6_0821